Pathway: Glycolysis / Gluconeogenesis - Thermotoga sp. RQ7
KEGG pathway thr00010
Organism: Thermotoga sp. RQ7 (Prokaryotes > Bacteria > Thermotogota > Thermotoga)
Genes are placed on KEGG's reference pathway by orthology. The organism may not use every step.
Class: Metabolism > Carbohydrate metabolism

Glycolysis is the process of converting glucose into pyruvate and generating small amounts of ATP (energy) and NADH (reducing power). It is a central pathway that produces important precursor metabolites: six-carbon compounds of glucose-6P and fructose-6P and three-carbon compounds of glycerone-P, glyceraldehyde-3P, glycerate-3P, phosphoenolpyruvate, and pyruvate. Acetyl-CoA, another important precursor metabolite, is produced by oxidative decarboxylation of pyruvate. When the enzyme genes of this pathway are examined in completely sequenced genomes, the reaction steps of three-carbon compounds from glycerone-P to pyruvate form a conserved core module, which is found in almost all organisms and which sometimes contains operon structures in bacterial genomes. Gluconeogenesis is a synthesis pathway of glucose from noncarbohydrate precursors. It is essentially a reversal of glycolysis with minor variations of alternative paths.

## Glycolysis (Embden-Meyerhof pathway), glucose => pyruvate (module M00001, complete in this genome)
(1) alpha-D-Glucose => alpha-D-Glucose 6-phosphate. ATP + alpha-D-Glucose <=> ADP + alpha-D-Glucose 6-phosphate (R01786, EC 2.7.1.2). Catalysed by glucokinase: TRQ7_06560.
(2) alpha-D-Glucose 6-phosphate <=> D-Fructose 6-phosphate (R13199, EC 5.3.1.9). Catalysed by glucose-6-phosphate isomerase: TRQ7_07525.
(3) D-Fructose 6-phosphate => D-Fructose 1,6-bisphosphate. ATP + D-Fructose 6-phosphate <=> ADP + D-Fructose 1,6-bisphosphate (R00756, EC 2.7.1.11). Catalysed by 6-phosphofructokinase 1: TRQ7_03850; ATP-dependent phosphofructokinase / diphosphate-dependent phosphofructokinase: TRQ7_03380.
(4) D-Fructose 1,6-bisphosphate <=> Glycerone phosphate + D-Glyceraldehyde 3-phosphate (R01068, EC 4.1.2.13). Catalysed by fructose-bisphosphate aldolase, class II: kbaY (TRQ7_03530); fructose-bisphosphate aldolase, class I: TRQ7_03325.
(5) Glycerone phosphate <=> D-Glyceraldehyde 3-phosphate. D-Glyceraldehyde 3-phosphate <=> Glycerone phosphate (R01015, EC 5.3.1.1). Catalysed by triosephosphate isomerase (TIM): tpiA (TRQ7_01225).
(6) D-Glyceraldehyde 3-phosphate <=> 3-Phospho-D-glyceroyl phosphate. D-Glyceraldehyde 3-phosphate + Orthophosphate + NAD+ <=> 3-Phospho-D-glyceroyl phosphate + NADH + H+ (R01061, EC 1.2.1.12). Catalysed by glyceraldehyde 3-phosphate dehydrogenase (phosphorylating): TRQ7_01235.
(7) 3-Phospho-D-glyceroyl phosphate <=> 3-Phospho-D-glycerate. ATP + 3-Phospho-D-glycerate <=> ADP + 3-Phospho-D-glyceroyl phosphate (R01512, EC 2.7.2.3). Catalysed by phosphoglycerate kinase: pgk (TRQ7_01230).
(8) 3-Phospho-D-glycerate <=> 2-Phospho-D-glycerate. 2-Phospho-D-glycerate <=> 3-Phospho-D-glycerate (R01518, EC 5.4.2.12). Catalysed by 2,3-bisphosphoglycerate-independent phosphoglycerate mutase: TRQ7_06255.
(9) 2-Phospho-D-glycerate <=> Phosphoenolpyruvate. 2-Phospho-D-glycerate <=> Phosphoenolpyruvate + H2O (R00658, EC 4.2.1.11). Catalysed by enolase 1/2/3: eno (TRQ7_00250).
(10) Phosphoenolpyruvate => Pyruvate. ATP + Pyruvate <=> ADP + Phosphoenolpyruvate (R00200, EC 2.7.1.40). Catalysed by pyruvate kinase: TRQ7_03855.

## Further reactions
- Pyruvate <=> Acetyl-CoA. 2 Reduced ferredoxin + Acetyl-CoA + CO2 + 2 H+ <=> 2 Oxidized ferredoxin + Pyruvate + CoA (R01196, EC 1.2.7.1, 1.2.7.11). Catalysed by pyruvate ferredoxin oxidoreductase alpha subunit: porA (TRQ7_04880); pyruvate ferredoxin oxidoreductase beta subunit: TRQ7_04875; pyruvate ferredoxin oxidoreductase delta subunit: TRQ7_04885; pyruvate ferredoxin oxidoreductase gamma subunit: TRQ7_04890; 2-oxoglutarate/2-oxoacid ferredoxin oxidoreductase subunit alpha: TRQ7_00245, TRQ7_06170, TRQ7_08510; 2-oxoglutarate/2-oxoacid ferredoxin oxidoreductase subunit beta: TRQ7_02820, TRQ7_06175, TRQ7_08505.
- Enzyme N6-(dihydrolipoyl)lysine <=> Enzyme N6-(lipoyl)lysine. Enzyme N6-(dihydrolipoyl)lysine + NAD+ <=> Enzyme N6-(lipoyl)lysine + NADH + H+ (R07618, EC 1.8.1.4). Catalysed by dihydrolipoyl dehydrogenase: TRQ7_03075.
- alpha-D-Glucose <=> beta-D-Glucose (R01602, EC 5.1.3.3). Catalysed by aldose 1-epimerase: TRQ7_03430.
- beta-D-Glucose => beta-D-Glucose 6-phosphate. ATP + beta-D-Glucose <=> ADP + beta-D-Glucose 6-phosphate (R01600, EC 2.7.1.2). Catalysed by glucokinase: TRQ7_06560.
- alpha-D-Glucose 6-phosphate <=> beta-D-Glucose 6-phosphate (R02739, EC 5.3.1.9). Catalysed by glucose-6-phosphate isomerase: TRQ7_07525.
- alpha-D-Glucose 6-phosphate <=> beta-D-Fructose 6-phosphate (R02740, EC 5.3.1.9). Catalysed by glucose-6-phosphate isomerase: TRQ7_07525.
- D-Fructose 6-phosphate <=> D-Fructose 1,6-bisphosphate. Diphosphate + D-Fructose 6-phosphate <=> Orthophosphate + D-Fructose 1,6-bisphosphate (R00764, EC 2.7.1.90). Catalysed by ATP-dependent phosphofructokinase / diphosphate-dependent phosphofructokinase: TRQ7_03380.
- Pyruvate <=> Phosphoenolpyruvate. ATP + Pyruvate + Orthophosphate <=> AMP + Phosphoenolpyruvate + Diphosphate (R00206, EC 2.7.9.1). Catalysed by pyruvate, orthophosphate dikinase: TRQ7_03535.
- (S)-Lactate <=> Pyruvate. (S)-Lactate + NAD+ <=> Pyruvate + NADH + H+ (R00703, EC 1.1.1.27). Catalysed by L-lactate dehydrogenase: TRQ7_05435.
- Ethanol <=> Acetaldehyde. Ethanol + NAD+ <=> Acetaldehyde + NADH + H+ (R00754, EC 1.1.1.1). Catalysed by alcohol dehydrogenase: TRQ7_04415.
- Salicin 6-phosphate => beta-D-Glucose 6-phosphate. Salicin 6-phosphate + H2O <=> Salicyl alcohol + beta-D-Glucose 6-phosphate (R05134, EC 3.2.1.86). Catalysed by 6-phospho-beta-glucosidase: TRQ7_07930.
- Arbutin 6-phosphate => beta-D-Glucose 6-phosphate. Arbutin 6-phosphate + H2O <=> Hydroquinone + beta-D-Glucose 6-phosphate (R05133, EC 3.2.1.86). Catalysed by 6-phospho-beta-glucosidase: TRQ7_07930.

## Modules complete in this genome
- Glycolysis, core module involving three-carbon compounds (M00002)
- Glycolysis (Embden-Meyerhof pathway), glucose => pyruvate (M00001)
- Pyruvate oxidation, pyruvate => acetyl-CoA (M00307)
